model_modified (SysBioChalmers/EnzymeConstrained_humanModels): Beta oxidation of di-unsaturated fatty acids (n-6) (peroxisomal)
Organism: Homo sapiens
18 reactions and 11 genes.

reaction | equation | compartment | EC | gene rule | PMID
HMR_3301 | linoleoyl-CoA + O2 → H2O2 + trans,cis,cis-2,9,12-octadecatrienoyl-CoA | peroxisome | 1.3.3.6 | ACOX3 or ACOX1 | 8973539, 10407780, 11356167
HMR_3302 | H2O + trans,cis,cis-2,9,12-octadecatrienoyl-CoA → (3S)-3-hydroxylinoleoyl-CoA | peroxisome | 4.2.1.17 | HADHA and EHHADH and ECI1 and ECI2 | 9920399, 10407780, 7923814, 9568246
HMR_3304 | (3S)-3-hydroxylinoleoyl-CoA + NAD+ → 3-oxolinoleoyl-CoA + H+ + NADH | peroxisome | 1.1.1.35, 1.1.1.211 | ACAA1 and EHHADH and HSD17B4 | 7846063
HMR_3305 | 3-oxolinoleoyl-CoA + CoA → acetyl-CoA + cis,cis-palmito-7,10-dienoyl-CoA | peroxisome | 2.3.1.16 | ACAA1 and MYO5B | 10407780, 9920399, 7923814, 9568246
HMR_3306 | cis,cis-palmito-7,10-dienoyl-CoA + O2 → H2O2 + trans,cis,cis-2,7,10-hexadecatrienoyl-CoA | peroxisome | 1.3.3.6 | ACOX3 or ACOX1 | 8973539, 10407780, 11356167
HMR_3307 | H2O + trans,cis,cis-2,7,10-hexadecatrienoyl-CoA → (3S)-3-hydroxy-cis,cis-palmito-7,10-dienoyl-CoA | peroxisome | 4.2.1.17 | HADHA and EHHADH and ECI1 and ECI2 | 9920399, 9568246, 7923814, 10407780, 7775433
HMR_3309 | (3S)-3-hydroxy-cis,cis-palmito-7,10-dienoyl-CoA + NAD+ → 3-oxo-cis,cis-7,10-hexadecadienoyl-CoA + H+ + NADH | peroxisome | 1.1.1.35, 1.1.1.211 | ACAA1 and EHHADH and HSD17B4 | 10407780, 7775433
HMR_3310 | 3-oxo-cis,cis-7,10-hexadecadienoyl-CoA + CoA → acetyl-CoA + cis,cis-myristo-5,8-dienoyl-CoA | peroxisome | 2.3.1.16 | ACAA1 and MYO5B | 10407780, 9568246, 7923814, 9920399, 7775433
HMR_3311 | cis,cis-myristo-5,8-dienoyl-CoA + O2 → H2O2 + trans-2-cis,cis-5,8-tetradecatrienoyl-CoA | peroxisome | 1.3.3.6 | ACOX3 or ACOX1 | 8973539, 10407780, 11356167
HMR_3312 | H2O + trans-2-cis,cis-5,8-tetradecatrienoyl-CoA → 3(S)-hydroxy-(5Z,8Z)-tetradecadienoyl-CoA | peroxisome | 4.2.1.17 | HADHA and EHHADH and ECI1 and ECI2 | 9920399, 10407780, 7923814, 9568246
HMR_3314 | 3(S)-hydroxy-(5Z,8Z)-tetradecadienoyl-CoA + NAD+ → 3-oxo-cis,cis-5,8-tetradecadienoyl-CoA + H+ + NADH | peroxisome | 1.1.1.35, 1.1.1.211 | ACAA1 and EHHADH and HSD17B4 | 11451959
HMR_3315 | 3-oxo-cis,cis-5,8-tetradecadienoyl-CoA + CoA → acetyl-CoA + cis,cis-3,6-dodecadienoyl-CoA | peroxisome | 2.3.1.16 | ACAA1 and MYO5B | 10407780, 9920399, 7923814, 9568246
HMR_3316 | cis,cis-3,6-dodecadienoyl-CoA + O2 → H2O2 + trans,cis-lauro-2,6-dienoyl-CoA | peroxisome | 5.3.3.8 | HADHA and EHHADH and ECI1 and ECI2 | 10407780
HMR_3317 | H2O + trans,cis-lauro-2,6-dienoyl-CoA → (3S)-3-hydroxydodec-cis-6-enoyl-CoA | peroxisome | 4.2.1.17 | HADHA and EHHADH and ECI1 and ECI2 | 9920399, 10407780, 7923814, 9568246
HMR_3319 | (3S)-3-hydroxydodec-cis-6-enoyl-CoA + NAD+ → 3-oxolaur-6-cis-enoyl-CoA + H+ + NADH | peroxisome | 1.1.1.35, 1.1.1.211 | ACAA1 and EHHADH and HSD17B4 | -
HMR_3321: Acyl Coenzyme A Oxidase | 4-cis-decenoyl-CoA → 2-trans-4-cis-decadienoyl-CoA + 2 H+ | peroxisome | 1.3.3.6 | ACOX3 or ACOX1 | 8973539, 10407780, 11356167
HMR_3322: 2, 4-Dienoyl Coenzyme A Reductase (NADPH) | 2-trans-4-cis-decadienoyl-CoA + NAD+ → H+ + NADH + trans-3-decenoyl-CoA | peroxisome | 1.3.1.34 | DECR1 or DECR2 | 7775433, 11356164
HMR_3323 | (2E)-decenoyl-CoA ⇌ trans-3-decenoyl-CoA | peroxisome | 5.3.3.8 | HADHA and EHHADH and ECI1 and ECI2 | -

Genes: ACOX3, ACOX1, HADHA, EHHADH, ECI1, ECI2, ACAA1, HSD17B4, MYO5B, DECR1, DECR2